B_producta (DriesClose/Validation-PaRMMoSaHN): erythro-tetrahydrobiopterin biosynthesis I
Organism: an organism or community that the file does not name
5 reactions and 1 gene.

1. GTP 7,8-8,9-dihydrolase, EC 3.5.4.16
   H2O + GTP -> 2 H+ + Formate + 7,8-Dihydroneopterin 3'-triphosphate  (cytosol)
   Genes: OCPOBL_25705
   KEGG R00424; MetaNetX MNXR100453

2. formamidopyrimidine nucleoside triphosphate amidohydrolase, EC 3.5.4.16
   H2O + Formamidopyrimidine nucleoside triphosphate <-> H+ + Formate + 2,5-Diaminopyrimidine nucleoside triphosphate  (cytosol)
   Genes: OCPOBL_25705
   MetaNetX MNXR105382

3. 2,5-Diaminopyrimidine nucleoside triphosphate mutase, EC 3.5.4.16
   2,5-Diaminopyrimidine nucleoside triphosphate <-> 2,5-Diamino-6-(5'-triphosphoryl-3',4'-trihydroxy-2'-oxopentyl)- amino-4-oxopyrimidine  (cytosol)
   Genes: OCPOBL_25705
   KEGG R05048; MetaNetX MNXR105383

4. 2-Amino-4-hydroxy-6-(erythro-1,2,3-trihydroxypropyl) dihydropteridine triphosphate hydrolase, EC 3.5.4.16
   2,5-Diamino-6-(5'-triphosphoryl-3',4'-trihydroxy-2'-oxopentyl)- amino-4-oxopyrimidine -> H2O + 7,8-Dihydroneopterin 3'-triphosphate  (cytosol)
   Genes: OCPOBL_25705
   KEGG R04639; MetaNetX MNXR105370

5. GTP 8,9-hydrolase, EC 3.5.4.16
   H2O + GTP -> H+ + Formamidopyrimidine nucleoside triphosphate  (cytosol)
   Genes: OCPOBL_25705
   MetaNetX MNXR105308